A KEGG organism pathway
Organism: Bifidobacterium adolescentis JCM 19861 (Prokaryotes > Bacteria > Actinomycetota > Bifidobacterium)
The steps and any description are KEGG's general ones. This genome's genes are matched to them by orthology.

Reactions:
* UDP-glucose <=> UDP-glucuronate. UDP-glucose + H2O + 2 NAD+ <=> UDP-glucuronate + 2 NADH + 2 H+ (R00286, EC 1.1.1.22). Catalysed by UDPglucose 6-dehydrogenase: B19861_16250, B19861_17210.
* D-Xylulose <=> D-Xylulose 5-phosphate. ATP + D-Xylulose <=> ADP + D-Xylulose 5-phosphate (R01639, EC 2.7.1.17). Catalysed by xylulokinase: B19861_04170.
* D-Glucose 1-phosphate => UDP-glucose. UTP + D-Glucose 1-phosphate <=> Diphosphate + UDP-glucose (R00289, EC 2.7.7.9). Catalysed by UTP--glucose-1-phosphate uridylyltransferase: B19861_08980.
* D-Xylose <=> D-Xylulose (R01432, EC 5.3.1.5). Catalysed by xylose isomerase: xylA (B19861_04070).
* D-Ribulose 5-phosphate <=> D-Xylulose 5-phosphate (R01529, EC 5.1.3.1). Catalysed by ribulose-phosphate 3-epimerase: rpe (B19861_08740).
* L-Arabinose <=> L-Ribulose (R01761, EC 5.3.1.4). Catalysed by L-arabinose isomerase: araA (B19861_16450).
* L-Ribulose 5-phosphate <=> D-Xylulose 5-phosphate (R05850, EC 5.1.3.4). Catalysed by L-ribulose-5-phosphate 4-epimerase: B19861_16460.

Name of this pathway: Pentose and glucuronate interconversions - Bifidobacterium adolescentis JCM 19861
KEGG pathway bfj00040
Class: Metabolism > Carbohydrate metabolism
